SRR9220353.asm1 (Gibbons-Lab/2021_microbiome_course_data): Exchange and demand reactions
Organism: an organism or community that the file does not name
458 reactions.

Boundary reactions, cytosol, leaves the system: 2-Octaprenyl-6-hydroxyphenol; P-Cresol; S-Adenosyl-4-methylthio-2-oxobutanoate; Heme O C49H56FeN4O5; Lipoate (protein bound); Siroheme.
Boundary reactions, extracellular space, both ways: (R)-Propane-1,2-diol; (S)-Propane-1,2-diol; 1,4-alpha-D-glucan; 1,5-Diaminopentane; 2',3'-Cyclic AMP; 2',3'-Cyclic CMP; 2',3'-Cyclic GMP; 2',3'-Cyclic UMP; 2,3-diaminopropionate; 2,5-diketo-D-gluconate; Meso-2,6-Diaminoheptanedioate; 2-Aminoethylphosphonate; 2-Dehydro-3-deoxy-D-gluconate; 2 Hydroxymethyl phenol; N 2 methyl 3 5 dinitrophenyl 4 methyl 3 5 dinitroaniline; D-Glycerate 2-phosphate; 2-Phosphoglycolate; 3,4-Dihydroxyphenylacetaldehyde; N N bis 3 5 dinitrotolyl amine; 3 AMP; 3 CMP; Guanosine 3 phosphate; 3 Hydroxy 4 acetylthiobutanoic acid; 3-hydroxycinnamic acid; 3 Hydroxyphenylacetic acid C8H8O3; 3-(3-hydroxy-phenyl)propionate; 3-Methylbutanoic acid; 3-Oxoadipate; 3-Phospho-D-glycerate; 3 UMP; 4-Aminobutanoate; 4-aminobenzoyl-glutamate; 4-Amino-5-hydroxymethyl-2-methylpyrimidine; 4-Hydroxy-benzyl alcohol; 4 Hydroxyphenylacetic acid C8H8O3; 4-Hydroxyphenylacetaldehyde; 4-Hydroxyphenylacetate; Trans 4 Hydroxy L proline; 4-Hydroxy-L-threonine; 4 Oxopentanoate; 5-Dehydro-D-gluconate; 5'-deoxyribose; 5-Methylthio-5-deoxy-D-ribulose 1-phosphate; 5-Methylthio-D-ribose; 6 Aminopenicillanic acid; 6 acetylthiohexanoic acid; L-alanine-D-glutamate-meso-2,6-diaminoheptanedioate-D-alanine; L-alanine-D-glutamate-meso-2,6-diaminoheptanedioate; L-alanine-D-glutamate; L-alanine-L-glutamate; L-Cysteate; Acetate; Acetoacetate; Acetaldehyde; N-Acetyl-D-galactosamine 1-phosphate; N-Acetyl-D-galactosamine; N-Acetyl-D-glucosamine 1-phosphate; N-Acetyl-D-glucosamine; N-Acetyl-D-mannosamine; N-Acetylmuramate; N-Acetylneuraminate; Cis-Aconitate; O-Acetyl-L-serine; R Acetoin; Acetamide; Adenine; Adenosine; Agmatine; Aminoimidazole-riboside; 2-Oxoglutarate; Beta-Alanine; Ala L asp L; Ala L glu L; Ala-L-Thr-L; D-Alanine; L-Alanine; Ala-Gln; Ala-His; Ala-Leu; D-Alanyl-D-alanine; L-alanylglycine; L alaninylhistidine; L alaninylleucine; L alaninylthreonine; L alaninyltryptophan; D-Allose; Allantoin; AMP; N-Acetyl-D-glucosamine(anhydrous)N-Acetylmuramic acid; D Arabinose; L-Arabinose; Arbutin; L-Arginine; L-Ascorbate; L-Asparagine; Arsenite; Arsenate; L-Aspartate; Biotin; Butyrate (n-C4:0); Butanesulfonate; Butanesulfonate; Benzoate; Benzyl alcohol; Calcium; L-Carnosine; Catechol; Cellobiose; Cys Gly; Choline; Choline sulfate; N,N'-diacetylchitobiose; Citrate; Chloride; Carboxymycobactin T (R=8 carbon, final carbon is carboxyl group); CMP; CO2; Co2+; Coprogen; Coprogen unloaded (no Fe(III)); Creatine cytosol; L-Carnitine; Cytosine; Crotonobetaine; Copper; Cu+; Hydrogen cyanide; Cyanate; D-Cysteine; L-Cysteine; Cytidine; Diacetylchitobiose; Deoxyadenosine; DAMP; Decanoate (n-C10:0); DCMP; Deoxycytidine; Dodecanoate (n-C12:0); DGMP; Deoxyguanosine; Dihydroxyacetone; DIMP C10H12N4O7P; Deoxyinosine; Dimethyl sulfide; Dimethyl sulfoxide; Dopamine; Deoxyribose; DTMP; DUMP; Deoxyuridine.
Boundary reactions, extracellular space, both ways: 1-deoxy-D-xylulose; D-Xylonate; Enterochelin; Ethanolamine; Ethanesulfonate; Ethanesulfonate; Ethanol; D-Fructose 6-phosphate; Flavin adenine dinucleotide oxidized; Formaldehyde; Iron(III) chelated carboxymycobactin T (R=8 carbon, final carbon is carboxyl group); Fe2+; Iron (Fe3+); Fe(III)dicitrate; 2-3-dihydroxybenzoylserine trimer-Fe-III; Ferric 2,3-dihydroxybenzoylserine; Fe(III)hydroxamate; Fe(III)hydoxamate, unloaded; Ferrypyoverdine P putida KT2440 specific; Fe-enterobactin; Generic ferrioxamine-Fe-III; Ferroxamine minus Fe(3); FMN C17H19N4O9P; Folate; Formate; N-Formimidoyl-L-glutamate; Formamide; D-Fructose; Fructoselysine; D-Fructuronate; L-Fucose; Fumarate; D-Glucose 1-phosphate; Sn-Glycero-3-phosphocholine; Sn-Glycero-3-phosphoethanolamine; Glycerophosphoglycerol; Sn-Glycero-3-phospho-1-inositol; Glycerophosphoserine; D-Glucose 6-phosphate; Alpha-D-Galactose 1-phosphate; Beta D-Galactose; D-Galactose; D Galactosamine C6H13NO5; D-Galactarate; D-Galactonate; L-Galactonate; D Galactarate; Galactitol; D-Galacturonate; D-Glucosamine 6-phosphate; D-Glucosamine; GDP; D-Glucose; Alpha D-glucose; D-Gluconate; D-Glucarate; D-Glucuronate 1-phosphate; D-Glucuronate; L-Glutamine; L-Glutamate; Beta-1,3/1,4-glucan (Barley, n=4, Glc beta1->3,4 Glc); Beta-1,3/1,4-glucan (Barley, n=6, Glc beta1->3,4 Glc); Gly asn L; Gly asp L; Gly-Cys; Glycine; Gly-Gln; Gly glu L; Gly-Leu; Gly-Met; Gly-Phe; Gly pro L C7H12N2O3; Gly-Tyr; D-Glyceraldehyde; Glycine betaine; Glycerol 2-phosphate; Glycerol 3-phosphate; (R)-Glycerate; Glycerol; Glycolate; L glycinylglutamine; L glycinylglutamate; Glycylglycine; Glycine-glycine-glutamine tripeptide; L Glycinylmethionine; Glycylphenylalanine; L glycinylserine; GMP; Guanosine; Oxidized glutathione; Reduced glutathione; GTP; Guanine; Hydrogen; Hydrogen peroxide; H2O; Hydrogen sulfide; H+; Bicarbonate; Hexadecanoate (n-C16:0); Hexadecenoate (n-C16:1); Hexanesulfonate; L-Histidine; L histidinylglycine; L histidinylhistidine; L-Homoserine; Heptanoate; Hydroquinone; Hexanoate (n-C6:0); Hypoxanthine; Isobutanol; Isocitrate; L-Idonate; L-Isoleucine; IMP; Indole 3 acetate; Indole; Myo-Inositol; Inosine; Isethionic acid; Iron bound extracellular staphyloferrin A; Iron bound extracellular staphyloferrin B; Isethionate; Potassium; D-Lactate; L-Lactate; Lactose; L-Leucine; Leucylleucine; Lipoate; Laminaribiose; Linoleic acid (all cis C18:2) n-6; L-Lysine; Lysine-glutamine-glycine tripeptide; L-Lyxose; 4-methylphenol; M-Xylene; Alpha Methyl D glucoside; D-Malate; L-Malate; Maltose; Maltoheptaose; Maltohexaose; Maltopentaose; Maltotriose; Maltotetraose; D-Mannose 6-phosphate; D-Mannose; 2(alpha-D-Mannosyl)-D-glycerate; Beta Methylglucoside.
Boundary reactions, extracellular space, both ways: Melibiose; Methanol; Met L ala L C8H16N2O3S; D-Methionine; L-Methionine; 1-O-methyl-Beta-D-glucuronate; L methionine R oxide; L Methionine S oxide; L-methionine-R-sulfoxide; L-Methionine Sulfoxide; Magnesium; Myo-Inositol hexakisphosphate; S-Methyl-L-methionine; Manganese; D-Mannitol; Molybdate; Methanesulfonate; (2R,4S)-2-methyl-2,3,3,4-tetrahydroxytetrahydrofuran; Nitrous oxide; Nicotinate; Ammonium; NMN; Nitrite; Nitrate; Nitric oxide; Nonanoate; O2; Superoxide anion; Oxaloacetate; Octadecanoate (n-C18:0); Octadecenoate (n-C18:1); Octanoate (n-C8:0); D-Ornithine; L Ornithine; Ornithine; Orotate; P-methyltoluene; Phenylacetic acid; Phenylacetaldehyde; Phenylethyl alcohol; Phenethylamine; Penicillin G C16H18N2O4S; Pentanesulfonate; Phosphoenolpyruvate; L-Phenylalanine; 10 Phenyldecanoic acid; 7 Phenylheptanoic acid; 6 Phenylhexanoic acid; Protoheme; 9 Phenylnonanoic acid; 8 Phenyloctanoic acid; 5 phenylvaleric acid; Phosphate; Pimelate; (R)-Pantothenate; Propionate (n-C3:0); Propanal; Phosphonate; Diphosphate; Phenylpropanoate; Phosphonate; L-Proline; L-Prolinylglycine; Proline-histidine-glutamine tripeptide; O-Phospho-L-serine; Pseudouridine; Pentanoate; Putrescine; Petroselaidic acid; Pyridoxamine; Pyridoxal; Pyridoxine; Pyoverdine P putida specific; Pyruvate; Quinate; Alpha-D-Ribose 5-phosphate; Raffinose; D-Ribose; Riboflavin C17H20N4O6; L-Rhamnose; N Ribosylnicotinamide; Sulfur; Salmochelin-S2-Fe-III; Salmochelin-S4; Salmochelin-S4-Fe-III; Salmochelin-SX; Salicin; D-Sorbitol; Selenate; D-Serine; L-Serine; Serine-glutamine-glycine tripeptide; Siroheme; Shikimate; Selenite; Sulfite; Sulfate; Spermidine; Staphyloferrin A; Staphyloferrin B; Succinate; Sucrose; Sulfoacetate; Sulfoacetate; D-Tagatose; D-tartrate; L-tartrate; Taurine; Thiocyanate; Tetrathionate; Tagatose; Thiamin; L-Threonine; L-Threonine O-3-phosphate; Thymine; Thymidine; Trimethylamine; Trimethylamine N-oxide; 2 4 6 Trinitrotoluene; Toluene; Trehalose; L-Tryptophan; Thiosulfate; Tetradecanoate (n-C14:0); Tetradecenoate (n-C14:1); Trithionate; Tyramine; L-Tyrosine; Phosphotyrosine; UDP-N-acetyl-D-glucosamine; Undecaprenyl diphosphate; Undecaprenyl phosphate; UDP-N-acetyl-D-galactosamine; UDPglucose; UDPgalactose; UDP-D-glucuronate; UMP; Uracil; Urate; Urea; Uridine; D Valine; L-Valine; Xanthine; Xanthosine 5'-phosphate; Xanthosine; Xylotriose; D-Xylose; Xylan (4 backbone units, 1 glcur side chain); Xylobiose.
Boundary reactions, extracellular space, both ways: L-Xylulose; Zinc.